One subsystem of AGORA2 Helicobacter pylori Hp P 30, a genome-scale metabolic model of Helicobacter pylori Hp P 30, version 2.01: 5 reactions and 5 genes.
Reactions are grouped by the subsystem they have in other AGORA2 strains.

1. 3, 4-Dihydroxyphenylethyleneglycol:NAD+ Oxidoreductase, EC 1.1.1.1
   3,4-Dihydroxymandelaldehyde + H+ + NADH ⇌ 3,4-Dihydroxyphenylethyleneglycol + NAD+  (cytoplasm)
   Genes: AYS07_RS02200
   Rhea 31150; KEGG R04880; MetaNetX MNXR94833

2. Arogenate dehydrogenase (NAD+), EC 1.3.1.43
   L-Arogenate + NAD+ ⇌ CO2 + NADH + L-tyrosine  (cytoplasm)
   Genes: 992087.3.754_24.peg
   MetaNetX MNXR7251

3. Tyrosine Transaminase, EC 2.6.1.1, 2.6.1.5, 2.6.1.57, 2.6.1.9
   2-Oxoglutarate + L-tyrosine ⇌ 3-(4-hydroxyphenyl)pyruvate + L-glutamate  (cytoplasm)
   Genes: 992087.3.1269_10_21.peg
   KEGG R00734; MetaNetX MNXR105000

4. prephenate dehydrogenase, EC 1.3.1.12
   NAD+ + Prephenate → 3-(4-hydroxyphenyl)pyruvate + CO2 + NADH  (cytoplasm)
   Genes: 992087.3.754_24.peg
   MetaNetX MNXR4402

5. PrephenateNADP+ oxidoreductase(decarboxylating), EC 1.3.1.13
   NADP+ + Prephenate → 3-(4-hydroxyphenyl)pyruvate + CO2 + NADPH  (cytoplasm)
   Genes: AYS07_RS03625 or WP_000643506.1
   MetaNetX MNXR4403

Genes: AYS07_RS02200, 992087.3.754_24.peg, AYS07_RS03625, WP_000643506.1, 992087.3.1269_10_21.peg

Subsystem: Tyrosine metabolism